Tyrosine, Tryptophan, and Phenylalanine Metabolism in Thermococcus kodakarensis KOD1
Subsystem of No description (hollyritch/MRChordlessCircuits), a genome-scale metabolic model of Thermococcus kodakarensis KOD1. It holds 8 reactions and 9 genes.
The model file names no subsystems; reactions are grouped by the subsystem or pathway that their identifiers have in BiGG, VMH, KEGG or MetaCyc, so a group may be only a fragment of its pathway.

- H(+) + 3-dehydroshikimate + NADPH ⇌ NADP(+) + shikimate in the generic compartment 1. mnxr104378c0 (EC 1.1.1.25, 1.1.1.282), encoded by aroE;TK0265.
- 3-phosphoshikimate + H(+) + ADP ⇌ ATP + shikimate in the generic compartment 1. mnxr104379c0 (EC 2.7.1.71), encoded by aroK;TK0264.
- CO2 + (1S,2R)-1-C-(indol-3-yl)glycerol 3-phosphate + H2O ⇌ 1-(2-carboxyphenylamino)-1-deoxy-D-ribulose 5-phosphate + H(+) in the generic compartment 1. mnxr145290c0 (EC 4.1.1.48), encoded by trpC;TK0252.
- 7-phospho-2-dehydro-3-deoxy-D-arabino-heptonate ⇌ 3-dehydroquinate + phosphate in the generic compartment 1. mnxr153354c0 (EC 4.2.3.4), encoded by aroB;TK0267.
- 3-dehydroshikimate + H2O ⇌ 3-dehydroquinate in the generic compartment 1. mnxr153359c0 (EC 4.2.1.10), encoded by aroD;TK0266.
- 5-phospho-alpha-D-ribose 1-diphosphate + anthranilate ⇌ diphosphate + N-(5-phospho-beta-D-ribosyl)anthranilate in the generic compartment 1. mnxr190678c0 (EC 2.4.2.18), encoded by trpD;TK0253.
- anthranilate + H(+) + pyruvate + L-glutamate ⇌ chorismate + L-glutamine in the generic compartment 1. mnxr95843c0 (EC 4.1.3.27), encoded by trpE;TK0254 or trpG;TK0255.
- 5-O-(1-carboxyvinyl)-3-phosphoshikimate ⇌ chorismate + phosphate in the generic compartment 1. mnxr96709c0 (EC 4.2.3.5), encoded by aroC;TK0262.

Genes: aroE;TK0265, aroK;TK0264, trpC;TK0252, aroB;TK0267, aroD;TK0266, trpD;TK0253, trpE;TK0254, trpG;TK0255, aroC;TK0262